One subsystem of Escherichia coli K12 SEED model (ModelSEED/ProjectNotebooks), a genome-scale metabolic model of Escherichia coli K-12: 31 reactions and 16 genes.

- H2O + 2',3'-Cyclic UMP => 3'-UMP in the cytosol. 2',3'-Cyclic UMP 3'-nucleotidohydrolase (EC 3.1.4.16), encoded by peg.4123.
- ATP + CMP <=> ADP + CDP in the cytosol. ATP:CMP phosphotransferase (EC 2.7.4.14), encoded by peg.895.
- ATP + CDP <=> ADP + CTP in the cytosol. ATP:nucleoside-diphosphate phosphatransferase (EC 2.7.4.6), encoded by peg.2488.
- ATP + NH3 + UTP <=> ADP + Phosphate + CTP + 2 H+ in the cytosol. UTP:ammonia ligase(ADP-forming) (EC 6.3.4.2), encoded by peg.2736.
- H2O + CTP + H+ => NH3 + UTP in the cytosol. CTP aminohydrolase (EC 3.5.4.13), encoded by peg.2041.
- ATP + UDP <=> ADP + UTP in the cytosol. ATP:nucleoside-diphosphate phosphatransferase (EC 2.7.4.6), encoded by peg.2488.
- H2O + ATP + L-Glutamine + UTP => ADP + Phosphate + L-Glutamate + CTP + 2 H+ in the cytosol. UTP:ammonia ligase(ADP-forming) (EC 6.3.4.2), encoded by peg.2736.
- ATP + IDP <=> ADP + ITP in the cytosol. ATP:nucleoside-diphosphate phosphatransferase (EC 2.7.4.6), encoded by peg.2488.
- H2O + H+ + 5-Methylcytosine => NH3 + Thymine in the cytosol. 5-Methylcytosine aminohydrolase (EC 3.5.4.1), encoded by peg.334.
- Phosphate + H+ + Thymidine <=> Thymine + deoxyribose-1-phosphate in the cytosol. Thymidine:orthophosphate deoxyribosyltransferase (EC 2.4.2.4), encoded by peg.4290.
- Phosphate + H+ + Deoxyuridine <=> Uracil + deoxyribose-1-phosphate in the cytosol. deoxyuridine:orthophosphate 2-deoxy-D-ribosyltransferase (EC 2.4.2.1), encoded by peg.4292.
- Phosphate + H+ + Uridine <=> Uracil + Ribose 1-phosphate in the cytosol. Uridine:orthophosphate ribosyltransferase (EC 2.4.2.3), encoded by peg.3758.
- Uracil + PRPP => PPi + UMP in the cytosol. UMP:pyrophosphate phosphoribosyltransferase (EC 2.4.2.9), encoded by peg.2467.
- H2O + UMP => Phosphate + H+ + Uridine in the cytosol. Uridine 5'-monophosphate phosphohydrolase (EC 3.1.3.5), encoded by peg.476.
- H2O + dCMP => Phosphate + H+ + Deoxycytidine in the cytosol. 2'-Deoxycytidine 5'-monophosphate phosphohydrolase (EC 3.1.3.5), encoded by peg.476.
- H2O + H+ + Deoxycytidine => NH3 + Deoxyuridine in the cytosol. Deoxycytidine aminohydrolase (EC 3.5.4.5), encoded by peg.2118.
- ATP + Deoxyuridine <=> ADP + dUMP in the cytosol. ATP:deoxyuridine 5'-phosphotransferase (EC 2.7.1.21), encoded by peg.1225.
- 5-10-Methylenetetrahydrofolate + dUMP => dTMP + Dihydrofolate in the cytosol. 5,10-Methylenetetrahydrofolate:dUMP C-methyltransferase (EC 2.1.1.45), encoded by peg.2780.
- ATP + dTMP <=> ADP + dTDP in the cytosol. ATP:dTMP phosphotransferase (EC 2.7.4.9), encoded by peg.1083.
- ATP + dTDP <=> ADP + TTP in the cytosol. ATP:nucleoside-diphosphate phosphatransferase (EC 2.7.4.6), encoded by peg.2488.
- ATP + Thymidine <=> ADP + dTMP in the cytosol. ATP:thymidine 5'-phosphotransferase (EC 2.7.1.21), encoded by peg.1225.
- H2O + dTMP => Phosphate + H+ + Thymidine in the cytosol. Thymidylate 5'-phosphohydrolase (EC 3.1.3.5), encoded by peg.476.
- ATP + dUDP <=> ADP + dUTP in the cytosol. ATP:nucleoside-diphosphate phosphatransferase (EC 2.7.4.6), encoded by peg.2488.
- H2O + 2',3'-Cyclic CMP => 3'-CMP in the cytosol. 2',3'-Cyclic CMP 3'-nucleotidohydrolase (EC 3.1.4.16), encoded by peg.4123.
- H2O + H+ + Cytosine => NH3 + Uracil in the cytosol. Cytosine aminohydrolase (EC 3.5.4.1), encoded by peg.334.
- NADPH + H+ + trdox <=> NADP + trdrd in the cytosol. TRDR (EC 1.8.1.9), encoded by peg.873.
- ATP + dCMP <=> ADP + dCDP in the cytosol. ATP:CMP phosphotransferase (EC 2.7.4.14), encoded by peg.895.
- ATP + dCDP <=> ADP + dCTP in the cytosol. ATP:nucleoside-diphosphate phosphatransferase (EC 2.7.4.6), encoded by peg.2488.
- H2O + H+ + dCTP => NH3 + dUTP in the cytosol. dCTP aminohydrolase (EC 3.5.4.13), encoded by peg.2041.
- H2O + CMP => Phosphate + H+ + Cytidine in the cytosol. Cytidine-5'-monophosphate phosphohydrolase (EC 3.1.3.5), encoded by peg.476.
- H2O + H+ + Cytidine => NH3 + Uridine in the cytosol. Cytidine aminohydrolase (EC 3.5.4.5), encoded by peg.2118.

Genes: peg.476, peg.1083, peg.4123, peg.895, peg.2488, peg.334, peg.2780, peg.2118, peg.4290, peg.2041, peg.1225, peg.3758, peg.873, peg.2736, peg.2467, peg.4292

Subsystem: pyrimidine conversions